Propanoate metabolism in Weeksella virosa DSM 16922
Subsystem of KBase model GCF_000189415.1, a genome-scale metabolic model of Weeksella virosa DSM 16922. It holds 4 reactions and 2 genes.
The model file names no subsystems; reactions are grouped by the subsystem or pathway that their identifiers have in BiGG, VMH, KEGG or MetaCyc, so a group may be only a fragment of its pathway.

1. glycerone-phosphate phosphate-lyase (methylglyoxal-forming) (rxn00748_c0), EC 4.2.3.3
   Glycerone-phosphate → Phosphate + 2-Oxopropanal  (cytosol)
   Genes: WEEVI_RS10275
   KEGG R01016

2. ATP:propanoate adenylyltransferase (rxn00986_c0), EC 6.2.1.1, 6.2.1.17
   PPi + Propionyladenylate → ATP + Propionate  (cytosol)
   Genes: WEEVI_RS07560
   KEGG R01354

3. Propanoate:CoA ligase (ADP-forming) (rxn00669_c0), EC 6.2.1.13
   ATP + CoA + Propionate ⇌ ADP + Phosphate + Propionyl-CoA  (cytosol)
   Genes: WEEVI_RS07560
   KEGG R00920

4. Propionyladenylate:CoA propionyltransferase (rxn00675_c0), EC 6.2.1.1, 6.2.1.17
   CoA + Propionyladenylate → AMP + H+ + Propionyl-CoA  (cytosol)
   Genes: WEEVI_RS07560
   KEGG R00926

Genes: WEEVI_RS10275, WEEVI_RS07560